Generated by homology with MetaCyc database (JunGeng/Microbiota-D3): myo-inositol degradation I
Organism: Ruminococcus sp.
5 reactions and 6 genes.

1. 5-dehydro-2-deoxy-D-gluconate kinase;5-dehydro-2-deoxygluconokinase (5-DEHYDRO-2-DEOXYGLUCONOKINASE-RXN), EC 2.7.1.92
   ATP + 5-dehydro-2-deoxy-D-gluconate => ADP + 5-dehydro-2-deoxy-D-gluconate 6-phosphate + H+  (system)
   Genes: YP_007782168.1

2. malonate-semialdehyde dehydrogenase;malonate semialdehyde dehydrogenase (RXN-2902), EC 1.2.1.18
   coenzyme A + 3-oxopropanoate + NAD+ => acetyl-CoA + CO2 + NADH  (system)
   Genes: YP_007784251.1

3. myo-inositol 2-dehydrogenase (MYO-INOSITOL-2-DEHYDROGENASE-RXN), EC 1.1.1.18
   myo-inositol + NAD+ <=> scyllo-inosose + NADH + H+  (system)
   Genes: YP_007782177.1 or YP_007783526.1
   Evidence: PMID 20133360

4. scyllo-inosose dehydratase;myo-inosose-2 dehydratase (MYO-INOSOSE-2-DEHYDRATASE-RXN), EC 4.2.1.44
   scyllo-inosose => 3D-(3,5/4)-trihydroxycyclohexane-1,2-dione + H2O  (system)
   Genes: YP_007782178.1
   Evidence: PMID 20133360

5. 3D-(3,5/4)-trihydroxycyclohexane-1,2-dione hydrolase (RXN-14149), EC 3.7.1.22
   3D-(3,5/4)-trihydroxycyclohexane-1,2-dione + H2O => 5-deoxy-D-glucuronate + H+  (system)
   Genes: YP_007782169.1
   Evidence: PMID 18310071

Genes: YP_007782169.1, YP_007782168.1, YP_007784251.1, YP_007782178.1, YP_007782177.1, YP_007783526.1